One subsystem of AGORA2 Staphylococcus epidermidis BVS058A4, a genome-scale metabolic model of Staphylococcus epidermidis BVS058A4, version 2.01: 32 reactions and 23 genes.

- Aldophosphamide + proton + Nicotinamide adenine dinucleotide - reduced <=> Alcophosphamide + Nicotinamide adenine dinucleotide in the cytosol. alcophosphamide:NAD+ oxidoreductase, encoded by HMPREF9281_RS02550 or HMPREF9281_RS11365.
- 1,4-Benzenedicarboxylic acid + proton + Nicotinamide adenine dinucleotide - reduced + O2 => (3S,4R)-3,4-Dihydroxycyclohexa-1,5-diene-1,4-dicarboxylate + Nicotinamide adenine dinucleotide in the cytosol. benzene-1,4-dicarboxylate, NADH:oxygen oxidoreductase, encoded by EQW00_RS10435 [WP_001832143.1].
- Water + Nicotinamide adenine dinucleotide + o-Formylbenzoic acid <=> 2 proton + Nicotinamide adenine dinucleotide - reduced + Phthalate in the cytosol. 2-carboxybenzaldehyde dehydrogenase, encoded by HMPREF9281_RS08635 or WP_002476732.1.
- Acetyl-CoA + Chloramphenicol <=> Chloramphenicol 3-acetate + Coenzyme A in the cytosol. Acetyl-CoA:chloramphenicol O3-acetyltransferase, encoded by WP_002477396.1 or HMPREF9281_RS03810.
- cis-3-Chloro-2-propene-1-ol + Nicotinamide adenine dinucleotide <=> cis-3-Chloroallyl aldehyde + proton + Nicotinamide adenine dinucleotide - reduced in the cytosol. cis-3-Chloro-2-propene-1-ol:NAD+ oxidoreductase, encoded by HMPREF9281_RS11365 or HMPREF9281_RS02550.
- Cyclopropylmelamine + Water + proton <=> N-Cyclopropylammeline + Ammonium in the cytosol. Cyromazine hydrolase, encoded by HMPREF9281_RS07705.
- N-Cyclopropylammeline + Water + proton <=> N-Cyclopropylammelide + Ammonium in the cytosol. N-Cyclopropylammeline Hydrolase, encoded by HMPREF9281_RS07705.
- N-Cyclopropylammelide + Water + proton <=> Cyanuric acid + Cyclopropylamine in the cytosol. N-Cyclopropylammelide Hydrolase, encoded by HMPREF9281_RS07705.
- 3,4-Dichloroaniline + Malonyl-CoA <=> N-(3,4-Dichlorophenyl)-malonamate + Coenzyme A in the cytosol. Malonyl-CoA:3,4-dichloroaniline N-malonyltransferase, encoded by HMPREF9281_RS04630.
- Dichloromethane + Water <=> 2 Hydrochloric Acid + formaldehyde in the cytosol. Dichloromethane chloride-lyase (chloride-hydrolysing), encoded by HMPREF9281_RS10400.
- formaldehyde + Mycothiol + Nicotinamide adenine dinucleotide <=> proton + Nicotinamide adenine dinucleotide - reduced + S-Formylmycothiol in the cytosol. formaldehyde:NAD+ oxidoreductase (mycothiol-formylating), encoded by WP_002476732.1 or HMPREF9281_RS08635.
- 5,6-Dihydro-5-fluorouracil + Water <=> alpha-Fluoro-beta-ureidopropionic acid + proton in the cytosol. 5,6-dihydro-5-fluorouracil amidohydrolase, encoded by HMPREF9281_RS05975.
- 5-Deoxy-5-fluorocytidine + Water + proton <=> 5-Deoxy-5-fluorouridine + Ammonium in the cytosol. 5-deoxy-5-fluorocytidine aminohydrolase, encoded by HMPREF9281_RS10115.
- 5-Fluorodeoxyuridine + ATP <=> 5-Fluorodeoxyuridine monophosphate + ADP in the cytosol. ATP:5-fluorodeoxyuridine 5-phosphotransferase, encoded by WP_002477172.1.
- 5-Fluorouracil + proton + 5-Phospho-alpha-D-ribose 1-diphosphate <=> 5-Fluorouridine monophosphate + Diphosphate in the cytosol. 5-fluorouridine monophosphate:diphosphate phospho-alpha-D-ribosyl-transferase, encoded by HMPREF9281_RS10080 or WP_002446152.1.
- ATP + Guanidinoethyl methyl phosphate <=> ADP + proton + N-Phosphoguanidinoethyl methyl phosphate in the cytosol. ATP:guanidinoethyyl-methyl-phosphate phosphotransferase, encoded by HMPREF9281_RS06110.
- Chloral Hydrate + proton + Nicotinamide adenine dinucleotide - reduced => Trichloroethanol + Water + Nicotinamide adenine dinucleotide in the cytosol. Trichloroethanol:NAD+ Oxidoreductase (EC 1.1.1.1), encoded by HMPREF9281_RS11365 or HMPREF9281_RS02550. KEGG R07105.
- 2-Hydroxy-4-hydroxymethyl-benzaldehyde + Water + Nicotinamide adenine dinucleotide <=> 4-Hydroxymethylsalicylate + 2 proton + Nicotinamide adenine dinucleotide - reduced in the cytosol. 4-Hydroxymethylsalicylaldehyde: NAD+ Oxidoreductase, encoded by HMPREF9281_RS08635 or WP_002476732.1.
- 1-Hydroxy-2-naphthaldehyde + Water + Nicotinamide adenine dinucleotide <=> 1-Hydroxy-2-naphthoate + 2 proton + Nicotinamide adenine dinucleotide - reduced in the cytosol. 1-Hydroxy-2-naphthaldehyde: NAD+ Oxidoreductase, encoded by HMPREF9281_RS08635 or WP_002476732.1.
- 4-Hydroxy-5-phenyltetrahydro-1,3-oxazin-2-one + Nicotinamide adenine dinucleotide <=> 5-Phenyl-1,3-oxazinane-2,4-dione + proton + Nicotinamide adenine dinucleotide - reduced in the cytosol. 4-hydroxy-5-phenyltetrahydro-1,3-oxazin-2-one:NAD+ oxidoreductase, encoded by HMPREF9281_RS02550 or HMPREF9281_RS11365.
- ATP + Deoxy-5-methylcytidylate <=> 5-Methyldeoxycytidine diphosphate + ADP in the cytosol. ATP:5-methyldeoxycytidine-5-phosphate phosphotransferase, encoded by pyrH [WP_002439511.1].
- Water + 2-Hydroxy-3-methylbenzaldehyde + Nicotinamide adenine dinucleotide <=> 3-Methylsalicylate + 2 proton + Nicotinamide adenine dinucleotide - reduced in the cytosol. 3-Methylsalicylaldehyde: NAD+ Oxidoreductase, encoded by HMPREF9281_RS08635 or WP_002476732.1.
- 1-Naphthaldehyde + Water + Nicotinamide adenine dinucleotide <=> alpha-Naphthoic acid + 2 proton + Nicotinamide adenine dinucleotide - reduced in the cytosol. 1-Naphthaldehyde: NAD+ Oxidoreductase, encoded by HMPREF9281_RS08635 or WP_002476732.1.
- 2-Naphthaldehyde + Water + Nicotinamide adenine dinucleotide <=> beta-Naphthoic acid + 2 proton + Nicotinamide adenine dinucleotide - reduced in the cytosol. 2-Naphthaldehyde: NAD+ Oxidoreductase, encoded by HMPREF9281_RS08635 or WP_002476732.1.
- Water + Penicillin <=> proton + Penicilloic acid in the cytosol. Penicillin hydrolase, encoded by HMPREF9281_RS05975.
- Water + Pentanamide <=> Valeric Acid + Ammonium in the cytosol. Pentanamide amidohydrolase, encoded by WP_002474742.1.
- Water + Penicillin G => Benzylpenicilloic acid + proton in the cytosol. Penicillin G Hydrolase, encoded by HMPREF9281_RS05975.
- 2-Phenyl-1,3-propanediol monocarbamate + Nicotinamide adenine dinucleotide <=> 3-Carbamoyl-2-phenylpropionaldehyde + proton + Nicotinamide adenine dinucleotide - reduced in the cytosol. 2-phenyl-1,3-propanediol monocarbamate:NAD+ oxidoreductase, encoded by HMPREF9281_RS02550 or HMPREF9281_RS11365.
- ATP + Streptomycin <=> ADP + Streptomycin 6-phosphate in the cytosol. ATP:streptomycin 6-phosphotransferase, encoded by HMPREF9281_RS02780 or HMPREF9281_RS02785.
- Nicotinamide adenine dinucleotide + trans-3-Chloro-2-propene-1-ol <=> proton + Nicotinamide adenine dinucleotide - reduced + trans-3-Chloroallyl aldehyde in the cytosol. trans-3-Chloro-2-propene-1-ol:NAD+ oxidoreductase, encoded by HMPREF9281_RS02550 or HMPREF9281_RS11365.
- 6-Thioinosine 5-monophosphate + Water + Nicotinamide adenine dinucleotide <=> 6-Thioxanthine 5-monophosphate + proton + Nicotinamide adenine dinucleotide - reduced in the cytosol. 6-thioinosine 5-monophosphate:NAD+ oxidoreductase, encoded by WP_002477438.1.
- ATP + Viomycin <=> ADP + proton + O-Phosphoviomycin in the cytosol. ATP:viomycin O-phosphotransferase, encoded by WP_002473921.1 or HMPREF9281_RS07800.

Genes: HMPREF9281_RS02550, HMPREF9281_RS11365, EQW00_RS10435, HMPREF9281_RS08635, WP_002476732.1, WP_002477396.1, HMPREF9281_RS03810, HMPREF9281_RS07705, HMPREF9281_RS04630, HMPREF9281_RS10400, HMPREF9281_RS05975, HMPREF9281_RS10115, WP_002477172.1, HMPREF9281_RS10080, WP_002446152.1, HMPREF9281_RS06110, pyrH, WP_002474742.1, HMPREF9281_RS02780, HMPREF9281_RS02785, WP_002477438.1, WP_002473921.1, HMPREF9281_RS07800

Subsystem: Xenobiotics metabolism